One carbon pool by folate in Campylobacter hyointestinalis subsp. hyointestinalis LMG 9260
Subsystem of 1031746.3 (emmamglass/PATHGENN), a genome-scale metabolic model of Campylobacter hyointestinalis subsp. hyointestinalis LMG 9260. It holds 8 reactions and 8 genes.
The model file names no subsystems; reactions are grouped by the subsystem or pathway that their identifiers have in BiGG, VMH, KEGG or MetaCyc, so a group may be only a fragment of its pathway.
The model names genes by KEGG entries, such as chyo:CHH_1205. These are probably homologs, not this organism's own genes.

reaction | equation | compartment | EC | gene rule | PMID
rxn32228_c: 5-Formyltetrahydrofolate Cyclo-Ligase | ATP + 5-Formyltetrahydrofolate => 5-10-Methenyltetrahydrofolate + ADP + Phosphate | cytosol | 6.3.3.2 | chyo:CHH_1205 | -
rxn35343_c: N2-Formyl-N1-(5-phospho-D-ribosyl)glycinamide formyltransferase | 2 H+ + Tetrahydrofolate + N-Formyl-GAR <=> H2O + 5-10-Methenyltetrahydrofolate + GAR | cytosol | 2.1.2.2 | chyo:CHH_1672 | -
rxn35246_c: Methenyltetrahydrofolate Cyclohydrolase | H+ + 10-Formyltetrahydrofolate <=> H2O + 5-10-Methenyltetrahydrofolate | cytosol | 3.5.4.9 | chyo:CHH_0590 | -
rxn32777_c: Methylenetetrahydrofolate Dehydrogenase (Nadp+) | NADPH + 5-10-Methenyltetrahydrofolate <=> NADP + 5-10-Methylenetetrahydrofolate | cytosol | 1.5.1.5 | chyo:CHH_0590 | -
rxn35346_c: 5-Methyltetrahydrofolate:Nad+ Oxidoreductase | NADH + H+ + 5-10-Methylenetetrahydrofolate <=> NAD + 5-Methyltetrahydrofolate | cytosol | 1.5.1.20 | bbar:RHAL1_02630 or chyo:CHH_0945 | -
rxn31870_c: 5,10-methylenetetrahydrofolate reductase (FADH)-(NADP) | NADPH + H+ + 5-10-Methylenetetrahydrofolate <=> NADP + 5-Methyltetrahydrofolate | cytosol | 1.5.1.20 | bbar:RHAL1_02630 or chyo:CHH_0945 | -
rxn30128_c: 10-Formyltetrahydrofolate:L-methionyl-tRNA N-formyltransferase | L-Methionyl-tRNA + 10-Formyltetrahydrofolate <=> N-Formylmethionyl-tRNA + H+ + Tetrahydrofolate | cytosol | 2.1.2.9 | chyo:CHH_1572 or exm:U719_10860 | -
rxn31923_c: Formate--Tetrahydrofolate Ligase | ATP + Formate + Tetrahydrofolate <=> ADP + Phosphate + 10-Formyltetrahydrofolate | cytosol | 6.3.4.3 | asac:ATHSA_0965 | -